Cardiolipin Biosynthesis CL(18:4(6Z,9Z,12Z,15Z)/20:5(5Z,8Z,11Z,14Z,17Z)/20:3(11Z,14Z,17Z)/22:5(4Z,7Z,10Z,13Z,16Z)) (PW304092)

Organism: Mus musculus
Category: Metabolic
Propagated by homology from PW222060

Description
Cardiolipin (CL) is an important component of the inner mitochondrial membrane where it constitutes about 20% of the total lipid composition. It is essential for the optimal function of numerous enzymes that are involved in mitochondrial energy metabolism (Wikipedia). Cardiolipin biosynthesis occurs mainly in the mitochondria, but there also exists an alternative synthesis route for CDP-diacylglycerol that takes place in the endoplasmic reticulum. This second route may supplement this pathway. All membrane-localized enzymes are coloured dark green in the image. First, dihydroxyacetone phosphate (or glycerone phosphate) from glycolysis is used by the cytosolic enzyme glycerol-3-phosphate dehydrogenase [NAD(+)] to synthesize sn-glycerol 3-phosphate. Second, the mitochondrial outer membrane enzyme glycerol-3-phosphate acyltransferase esterifies an acyl-group to the sn-1 position of sn-glycerol 3-phosphate to form 1-acyl-sn-glycerol 3-phosphate (lysophosphatidic acid or LPA). Third, the enzyme 1-acyl-sn-glycerol-3-phosphate acyltransferase converts LPA into phosphatidic acid (PA or 1,2-diacyl-sn-glycerol 3-phosphate) by esterifying an acyl-group to the sn-2 position of the glycerol backbone. PA is then transferred to the inner mitochondrial membrane to continue cardiolipin synthesis. Fourth, magnesium-dependent phosphatidate cytidylyltransferase catalyzes the conversion of PA into CDP-diacylglycerol. Fifth, CDP-diacylglycerol--glycerol-3-phosphate 3-phosphatidyltransferase synthesizes phosphatidylglycerophosphate (PGP). Sixth, phosphatidylglycerophosphatase and protein-tyrosine phosphatase dephosphorylates PGP to form phosphatidylglycerol (PG). Last, cardiolipin synthase catalyzes the synthesis of cardiolipin by transferring a phosphatidyl group from a second CDP-diacylglycerol to PG. It requires a divalent metal cation cofactor.

Reactions among these elements
1. Dihydroxyacetone phosphate + NADH => Glycerol 3-phosphate + NAD; catalysed by Glycerol-3-phosphate dehydrogenase [NAD(+)], cytoplasmic (Gpd1)
2. Stearidonoyl-CoA + Glycerol 3-phosphate => Coenzyme A + LysoPA(18:4(6Z,9Z,12Z,15Z)/0:0); catalysed by Glycerol-3-phosphate acyltransferase (Gpam)
3. LysoPA(18:4(6Z,9Z,12Z,15Z)/0:0) + Eicosapentaenoyl-CoA => Coenzyme A + PA(18:4(6Z,9Z,12Z,15Z)/20:5(5Z,8Z,11Z,14Z,17Z)); catalysed by 1-Acyl-sn-glycerol-3-phosphate acyltransferase epsilon

Proteins
Glycerol-3-phosphate dehydrogenase [NAD(+)], cytoplasmic (Gpd1, P13707); Glycerol-3-phosphate dehydrogenase [NAD(+)], cytoplasmic (Gpd1, Q5DTS5); 1-Acyl-sn-glycerol-3-phosphate acyltransferase epsilon (Agpat5, Q9D1E8); 1-acyl-sn-glycerol-3-phosphate acyltransferase epsilon (Agpat5, Q8CGN6); Phosphatidate cytidylyltransferase 2 (Cds2, Q99L43); Phosphatidate cytidylyltransferase 2 (Cds2, Q6NSU1); CDP-diacylglycerol--glycerol-3-phosphate 3-phosphatidyltransferase, mitochondrial (Pgs1, Q8BHF7); CDP-diacylglycerol--glycerol-3-phosphate 3-phosphatidyltransferase, mitochondrial (Pgs1, Q8R4R7); Phosphatidylglycerophosphatase and protein-tyrosine phosphatase 1 (Ptpmt1, Q66GT5); Phosphatidylglycerophosphatase and protein-tyrosine phosphatase 1 (Ptpmt1, Q9D622); Glycerol-3-phosphate acyltransferase; Cardiolipin synthase

Genes in the diagram
Gpam, Crls1

Metabolites
Coenzyme A; Cytidine monophosphate; Cytidine triphosphate; Dihydroxyacetone phosphate; Eicosapentaenoyl-CoA; Glycerol 3-phosphate; Hydrogen Ion; LysoPA(18:4(6Z,9Z,12Z,15Z)/0:0); NAD; NADH; PA(18:4(6Z,9Z,12Z,15Z)/20:5(5Z,8Z,11Z,14Z,17Z)); PG(16:0/16:0); Phosphate; Pyrophosphate; Stearidonoyl-CoA; Water